A KEGG organism pathway
Organism: Zymomonas mobilis subsp. mobilis NCIMB 11163 (Prokaryotes > Bacteria > Alphaproteobacteria > Zymomonas)
Projected from a reference pathway through KEGG orthologs, so not all of it need apply to this organism.

[Genes]
  Za10_0374: preprotein translocase, SecA subunit [K03070; EC 7.4.2.8]
  Za10_1578: preprotein translocase subunit SecB [K03071]
  Za10_1247: preprotein translocase subunit SecD [K03072]
  Za10_0550: preprotein translocase subunit SecE [K03073]
  Za10_1248: preprotein translocase subunit SecF [K03074]
  Za10_0788: preprotein translocase subunit SecG [K03075]
  Za10_0716: preprotein translocase subunit SecY [K03076]
  Za10_0241: signal recognition particle protein [K03106; EC 3.6.5.4]
  Za10_0244: fused signal recognition particle receptor [K03110]
  Za10_0113: sec-independent protein translocase protein TatA [K03116]
  Za10_0114: sec-independent protein translocase protein TatB [K03117]
  Za10_0115: sec-independent protein translocase protein TatC [K03118]
  Za10_1354: TRAG family protein [K03205; EC 7.4.2.8]
  Za10_1246: preprotein translocase subunit YajC [K03210]
  Za10_1590: YidC/Oxa1 family membrane protein insertase [K03217]

Name of this pathway: Bacterial secretion system - Zymomonas mobilis subsp. mobilis NCIMB 11163
KEGG pathway zmn03070
Class: Environmental Information Processing > Membrane transport
